One subsystem of AGORA2 Staphylococcus aureus KT Y21, a genome-scale metabolic model of Staphylococcus aureus KT Y21, version 2.01: 11 reactions and 11 genes.

1. 3-deoxy-D-arabino-heptulosonate 7-phosphate synthetase, EC 4.1.2.15
   D-Erythrose 4-phosphate + Water + Phosphoenolpyruvate -> 2-Dehydro-3-deoxy-D-arabino-heptonate 7-phosphate + hydrogenphosphate  (cytosol)
   Genes: unknown gene and C428_RS15470 and unknown gene

2. 3-dehydroquinate synthase, EC 4.2.3.4
   2-Dehydro-3-deoxy-D-arabino-heptonate 7-phosphate -> 3-Dehydroquinate + hydrogenphosphate  (cytosol)
   Genes: C428_RS04700

3. 3-dehydroquinate dehydratase, irreversible, EC 4.2.1.10
   3-Dehydroquinate -> 3-Dehydroshikimate + Water  (cytosol)
   Genes: C428_RS11160

4. shikimate dehydrogenase, EC 1.1.1.25
   3-Dehydroshikimate + proton + Nicotinamide adenine dinucleotide phosphate - reduced <-> Nicotinamide adenine dinucleotide phosphate + Shikimate  (cytosol)
   Genes: C428_RS15225

5. shikimate kinase, EC 2.7.1.71
   ATP + Shikimate -> ADP + proton + Shikimate 5-phosphate  (cytosol)
   Genes: 1231382.3.292_1.peg

6. 3-phosphoshikimate 1-carboxyvinyltransferase, EC 2.5.1.19
   Phosphoenolpyruvate + Shikimate 5-phosphate <-> 5-O-(1-Carboxyvinyl)-3-phosphoshikimate + hydrogenphosphate  (cytosol)
   Genes: 1231382.3.153.peg

7. chorismate synthase, EC 4.2.3.5
   5-O-(1-Carboxyvinyl)-3-phosphoshikimate -> chorismate + hydrogenphosphate  (cytosol)
   Genes: 1231382.3.155.peg

8. chorismate mutase, EC 5.4.99.5
   chorismate -> Prephenate  (cytosol)
   Genes: 1231382.3.2333_10.peg

9. L-arogenate:2-oxoglutarate aminotransferase, EC 2.6.1.57
   L-Arogenate + Oxaloacetate <-> L-aspartate + Prephenate  (cytosol)
   Genes: 1231382.3.1592_21.peg or 1231382.3.776_17.peg

10. prephenate dehydratase, EC 4.2.1.51
   proton + Prephenate -> Carbon dioxide + Water + keto-phenylpyruvate  (cytosol)
   Genes: 1231382.3.1954_13.peg

11. Phenylalanine Transaminase, EC 2.6.1.1, 2.6.1.42, 2.6.1.5, 2.6.1.57, 2.6.1.58, 2.6.1.9
   2-Oxoglutarate + L-phenylalanine <-> L-glutamate + keto-phenylpyruvate  (cytosol)
   Genes: 1231382.3.1592_21.peg or 1231382.3.776_17.peg

Subsystem: Phenylalanine metabolism